Pathway: Carbon metabolism - Entamoeba invadens
KEGG pathway eiv01200
Organism: Entamoeba invadens (Eukaryotes > Protists > Amoebozoa > Entamoeba)
Projected from a reference pathway through KEGG orthologs, so not all of it need apply to this organism.
Class: Pathway map

Carbon metabolism is the most basic aspect of life. This map presents an overall view of central carbon metabolism, where the number of carbons is shown for each compound denoted by a circle, excluding a cofactor (CoA, CoM, THF, or THMPT) that is replaced by an asterisk. The map contains carbon utilization pathways of glycolysis (map00010), pentose phosphate pathway (map00030), and citrate cycle (map00020), and six known carbon fixation pathways (map00710 and map00720) as well as some pathways of methane metabolism (map00680). The six carbon fixation pathways are: (1) reductive pentose phosphate cycle (Calvin cycle) in plants and cyanobacteria that perform oxygenic photosynthesis, (2) reductive citrate cycle in photosynthetic green sulfur bacteria and some chemolithoautotrophs, (3) 3-hydroxypropionate bi-cycle in photosynthetic green nonsulfur bacteria, two variants of 4-hydroxybutyrate pathways in Crenarchaeota called (4) hydroxypropionate-hydroxybutyrate cycle and (5) dicarboxylate-hydroxybutyrate cycle, and (6) reductive acetyl-CoA pathway in methanogenic bacteria.

Glycolysis (Embden-Meyerhof pathway), glucose => pyruvate (module M00001, complete in this genome):
Step 1: alpha-D-Glucose => alpha-D-Glucose 6-phosphate. ATP + alpha-D-Glucose <=> ADP + alpha-D-Glucose 6-phosphate (R01786, EC 2.7.1.1). Catalysed by hexokinase: EIN_020650, EIN_064730.
Step 2: alpha-D-Glucose 6-phosphate <=> D-Fructose 6-phosphate (R13199, EC 5.3.1.9). Catalysed by glucose-6-phosphate isomerase: EIN_469870.
Step 3: D-Fructose 6-phosphate => D-Fructose 1,6-bisphosphate. ATP + D-Fructose 6-phosphate <=> ADP + D-Fructose 1,6-bisphosphate (R00756, EC 2.7.1.11). Catalysed by 6-phosphofructokinase 1: EIN_053990, EIN_080900.
Step 4: D-Fructose 1,6-bisphosphate <=> Glycerone phosphate + D-Glyceraldehyde 3-phosphate (R01068, EC 4.1.2.13). Catalysed by fructose-bisphosphate aldolase, class II: EIN_154890.
Step 5: Glycerone phosphate <=> D-Glyceraldehyde 3-phosphate. D-Glyceraldehyde 3-phosphate <=> Glycerone phosphate (R01015, EC 5.3.1.1). Catalysed by triosephosphate isomerase (TIM): EIN_129190.
Step 6: D-Glyceraldehyde 3-phosphate <=> 3-Phospho-D-glyceroyl phosphate. D-Glyceraldehyde 3-phosphate + Orthophosphate + NAD+ <=> 3-Phospho-D-glyceroyl phosphate + NADH + H+ (R01061, EC 1.2.1.12). Catalysed by glyceraldehyde 3-phosphate dehydrogenase (phosphorylating): EIN_129370, EIN_284970, EIN_292300, EIN_355060, EIN_357690, EIN_360370.
Step 7: 3-Phospho-D-glyceroyl phosphate <=> 3-Phospho-D-glycerate. ATP + 3-Phospho-D-glycerate <=> ADP + 3-Phospho-D-glyceroyl phosphate (R01512, EC 2.7.2.3). Catalysed by phosphoglycerate kinase: EIN_405740.
Step 8: 3-Phospho-D-glycerate <=> 2-Phospho-D-glycerate. 2-Phospho-D-glycerate <=> 3-Phospho-D-glycerate (R01518, EC 5.4.2.12). Catalysed by 2,3-bisphosphoglycerate-independent phosphoglycerate mutase: EIN_054480.
Step 9: 2-Phospho-D-glycerate <=> Phosphoenolpyruvate. 2-Phospho-D-glycerate <=> Phosphoenolpyruvate + H2O (R00658, EC 4.2.1.11). Catalysed by enolase 1/2/3: EIN_152840.
Step 10: Phosphoenolpyruvate => Pyruvate. ATP + Pyruvate <=> ADP + Phosphoenolpyruvate (R00200, EC 2.7.1.40). Catalysed by pyruvate kinase: EIN_390300.

Cysteine biosynthesis, serine => cysteine (module M00021, complete in this genome):
Step 1: L-Serine => O-Acetyl-L-serine. L-Serine + Acetyl-CoA <=> O-Acetyl-L-serine + CoA (R00586, EC 2.3.1.30). Catalysed by serine O-acetyltransferase: EIN_173730, EIN_429690.
Step 2: O-Acetyl-L-serine + Hydrogen sulfide => L-Cysteine. O-Acetyl-L-serine + Hydrogen sulfide <=> L-Cysteine + Acetate (R00897, EC 2.5.1.47). Catalysed by cysteine synthase: EIN_002130, EIN_391090.

Reductive pentose phosphate cycle (Calvin cycle) (module M00165, partly present):
Step 1: CO2 + D-Ribulose 1,5-bisphosphate => 3-Phospho-D-glycerate. Reaction R00024. No gene is listed for this step.
Step 2: 3-Phospho-D-glycerate <=> 3-Phospho-D-glyceroyl phosphate. Reaction R01512 (EIN_405740), as in step 7 of module M00001.
Step 3: 3-Phospho-D-glyceroyl phosphate <=> D-Glyceraldehyde 3-phosphate. Reaction R01061 (EIN_129370, EIN_284970, EIN_292300, EIN_355060, EIN_357690, EIN_360370), as in step 6 of module M00001.
Step 4: D-Glyceraldehyde 3-phosphate <=> Glycerone phosphate. Reaction R01015 (EIN_129190), as in step 5 of module M00001.
Step 5: D-Glyceraldehyde 3-phosphate + Glycerone phosphate <=> D-Fructose 1,6-bisphosphate. Reaction R01068 (EIN_154890), as in step 4 of module M00001.
Step 6: D-Fructose 1,6-bisphosphate => D-Fructose 6-phosphate. Reaction R00762. No gene is listed for this step.
Step 7: D-Fructose 6-phosphate + D-Glyceraldehyde 3-phosphate <=> D-Erythrose 4-phosphate + D-Xylulose 5-phosphate (R01067, EC 2.2.1.1). Catalysed by transketolase: EIN_487000.
Step 8: D-Erythrose 4-phosphate + Glycerone phosphate => Sedoheptulose 1,7-bisphosphate. Sedoheptulose 1,7-bisphosphate <=> Glycerone phosphate + D-Erythrose 4-phosphate (R01829, EC 4.1.2.13). Catalysed by fructose-bisphosphate aldolase, class II: EIN_154890.
Step 9: From the product of step 7: D-Erythrose 4-phosphate + D-Fructose 6-phosphate <=> Sedoheptulose 7-phosphate + D-Glyceraldehyde 3-phosphate. Reaction R08575. No gene is listed for this step.
Step 10: From the product of step 8: Sedoheptulose 1,7-bisphosphate => Sedoheptulose 7-phosphate. Reaction R01845. No gene is listed for this step.
Step 11: Sedoheptulose 7-phosphate + D-Glyceraldehyde 3-phosphate <=> D-Ribose 5-phosphate + D-Xylulose 5-phosphate (R01641, EC 2.2.1.1). Catalysed by transketolase: EIN_487000.
Step 12: D-Ribose 5-phosphate <=> D-Ribulose 5-phosphate (R01056, EC 5.3.1.6). Catalysed by ribose 5-phosphate isomerase B: EIN_206060.
Step 13: From the product of step 11: D-Xylulose 5-phosphate <=> D-Ribulose 5-phosphate. D-Ribulose 5-phosphate <=> D-Xylulose 5-phosphate (R01529, EC 5.1.3.1). Catalysed by ribulose-phosphate 3-epimerase: EIN_092100.
Step 14: D-Ribulose 5-phosphate => D-Ribulose 1,5-bisphosphate. Reaction R01523. No gene is listed for this step.

Serine biosynthesis, glycerate-3P => serine (module M00020, partly present):
Step 1: 3-Phospho-D-glycerate => 3-Phosphonooxypyruvate. 3-Phospho-D-glycerate + NAD+ <=> 3-Phosphonooxypyruvate + NADH + H+ (R01513, EC 1.1.1.95). Catalysed by D-3-phosphoglycerate dehydrogenase / 2-oxoglutarate reductase: EIN_061090.
Step 2: 3-Phosphonooxypyruvate => O-Phospho-L-serine. O-Phospho-L-serine + 2-Oxoglutarate <=> 3-Phosphonooxypyruvate + L-Glutamate (R04173, EC 2.6.1.52). Catalysed by phosphoserine aminotransferase: EIN_083770.
Step 3: O-Phospho-L-serine => L-Serine. Reaction R00582. No gene is listed for this step.

Further reactions:
- Oxaloacetate <=> (S)-Malate. (S)-Malate + NAD+ <=> Oxaloacetate + NADH + H+ (R00342, EC 1.1.1.37). Catalysed by malate dehydrogenase: EIN_018580, EIN_498870.
- Pyruvate => Phosphoenolpyruvate. ATP + Pyruvate + Orthophosphate <=> AMP + Phosphoenolpyruvate + Diphosphate (R00206, EC 2.7.9.1). Catalysed by pyruvate, orthophosphate dikinase: EIN_153430.
- (S)-Malate <=> Pyruvate. (S)-Malate + NAD+ <=> Pyruvate + CO2 + NADH + H+ (R00214, EC 1.1.1.38). Catalysed by malate dehydrogenase (oxaloacetate-decarboxylating): EIN_393440, EIN_418120, EIN_498890.
- Pyruvate <=> L-Alanine. L-Alanine + 2-Oxoglutarate <=> Pyruvate + L-Glutamate (R00258, EC 2.6.1.2). Catalysed by alanine transaminase: EIN_150900.
- Acetate <=> Acetyl phosphate. ATP + Acetate <=> ADP + Acetyl phosphate (R00315, EC 2.7.2.1). Catalysed by acetate kinase: EIN_410760.
- D-Ribose 5-phosphate <=> 5-Phospho-alpha-D-ribose 1-diphosphate. ATP + D-Ribose 5-phosphate <=> AMP + 5-Phospho-alpha-D-ribose 1-diphosphate (R01049, EC 2.7.6.1). Catalysed by ribose-phosphate pyrophosphokinase: EIN_188500, EIN_386490.
- alpha-D-Glucose 6-phosphate <=> beta-D-Fructose 6-phosphate (R02740, EC 5.3.1.9). Catalysed by glucose-6-phosphate isomerase: EIN_469870.
- L-Serine => Ammonia + Pyruvate. L-Serine <=> Pyruvate + Ammonia (R00220, EC 4.3.1.19). Catalysed by threonine dehydratase: EIN_080010, EIN_118190, EIN_175580.

Modules complete in this genome:
- Cysteine biosynthesis, serine => cysteine (M00021)
- Glycolysis, core module involving three-carbon compounds (M00002)
- PRPP biosynthesis, ribose-5P => PRPP (M00005)
- Glycolysis (Embden-Meyerhof pathway), glucose => pyruvate (M00001)
